28135.5 (emmamglass/ProbioticsAndWomensHealth): Glycine, serine and threonine metabolism
Organism: Segatella oris
19 reactions and 19 genes.
The model file names no subsystems; reactions are grouped by the subsystem or pathway that their identifiers have in BiGG, VMH, KEGG or MetaCyc, so a group may be only a fragment of its pathway.
The model names genes by KEGG entries, such as htq:FRZ44_08400. These are probably homologs, not this organism's own genes.

- Ectoine + H2O ⇌ (2S)-2-acetamido-4-aminobutanoate in the cytosol. R09800 (EC 3.5.4.44), encoded by htq:FRZ44_08400 or pci:PCH70_18590.
- ATP + L-Aspartate ⇌ 4-Phospho-L-aspartate + ADP in the cytosol. Aspartate Kinase (EC 2.7.2.4), encoded by poc:NCTC13071_01584 or poc:NCTC13071_01643.
- NADPH + H+ + 4-Phospho-L-aspartate ⇌ L-Aspartate4-semialdehyde + NADP + Phosphate in the cytosol. Aspartate-Semialdehyde Dehydrogenase (EC 1.2.1.11), encoded by poc:NCTC13071_00932 or kci:CKCE_0405.
- L-Homoserine + NAD ⇌ NADH + H+ + L-Aspartate4-semialdehyde in the cytosol. Homoserine Dehydrogenase (EC 1.1.1.3), encoded by poc:NCTC13071_01643.
- NADP + L-Homoserine ⇌ NADPH + H+ + L-Aspartate4-semialdehyde in the cytosol. Homoserine Dehydrogenase (EC 1.1.1.3), encoded by poc:NCTC13071_01643.
- O-Phospho-L-homoserine + H2O → L-Threonine + Phosphate in the cytosol. O-Phospho-L-homoserine phospho-lyase (adding water) (EC 4.2.3.1, 4.2.99.2), encoded by poc:NCTC13071_01645.
- L-Threonine → NH3 + 2-Oxobutyrate in the cytosol. L-serine dehydratase (EC 4.3.1.19), encoded by poc:NCTC13071_00930.
- NAD + Glycerate ⇌ NADH + H+ + Hydroxypyruvate in the cytosol. D-Glycerate Dehydrogenase (EC 1.1.1.26, 1.1.1.29, 1.1.1.81), encoded by poc:NCTC13071_01719.
- Glyoxalate + L-Serine ⇌ Hydroxypyruvate + Glycine in the cytosol. Serine--Glyoxylate Aminotransferase (EC 2.6.1.45), encoded by same:SAMCFNEI73_pC1570.
- L-Serine + Tetrahydrofolate ⇌ H2O + Glycine + 5-10-Methylenetetrahydrofolate in the cytosol. 5,10-Methylenetetrahydrofolate:glycine hydroxymethyltransferase (EC 2.1.2.1), encoded by poc:NCTC13071_01492.
- L-Glutamate + Glyoxalate ⇌ 2-Oxoglutarate + Glycine in the cytosol. Glycine Transaminase (EC 2.6.1.4, 2.6.1.44), encoded by same:SAMCFNEI73_pC1570.
- phosphoserine + 2-Oxoglutarate ⇌ 3-Phosphonooxypyruvate + L-Glutamate in the cytosol. 3Php Transaminase (EC 2.6.1.52), encoded by poc:NCTC13071_01881.
- NAD + 3-Phosphoglycerate ⇌ NADH + H+ + 3-Phosphonooxypyruvate in the cytosol. Phosphoglycerate Dehydrogenase (EC 1.1.1.95), encoded by poc:NCTC13071_01880.
- Pyruvate + L-Serine ⇌ L-Alanine + Hydroxypyruvate in the cytosol. Serine--Pyruvate Aminotransferase (EC 2.6.1.51), encoded by same:SAMCFNEI73_pC1570.
- Creatine + H2O → Urea + Sarcosine in the cytosol. Creatine amidinohydrolase (EC 3.5.3.3), encoded by cfn:CFAL_02435.
- H2O + phosphoserine → Phosphate + L-Serine in the cytosol. L-O-Phosphoserine phosphohydrolase (EC 3.1.3.3), encoded by poc:NCTC13071_00150.
- L-Serine + Indoleglycerol phosphate ⇌ H2O + L-Tryptophan + Glyceraldehyde3-phosphate in the cytosol. Tryptophan Synthase (EC 4.2.1.20), encoded by poc:NCTC13071_00272.
- L-Serine + CDP-diacylglycerol ⇌ CMP + H+ + ps_BS in the cytosol. Cdp-Diacylglycerol:L-Serine 3-Phosphatidyltransferase (EC 2.7.8.8), encoded by sand:H3309_10545 or poc:NCTC13071_02292.
- L-Serine → NH3 + Pyruvate in the cytosol. L-Serine Ammonia-Lyase (EC 4.2.1.13, 4.3.1.17, 4.3.1.19), encoded by poc:NCTC13071_01660 or poc:NCTC13071_00930.